One subsystem of AGORA2 Propionibacterium avidum 44067, a genome-scale metabolic model of Propionibacterium avidum 44067, version 2.01: 456 reactions and 115 genes (part 3 of 3).
Reactions are grouped by the subsystem they have in other AGORA2 strains.

- H+ [extracellular] + Sodium [cytoplasm] <-> H+ [cytoplasm] + Sodium [extracellular]. Sodium Proton Antiporter (H:Na Is 1:1), encoded by g.30858.CDS.1821. MetaNetX MNXR101803.
- Ammonium [extracellular] <-> Ammonium [cytoplasm]. Transport of Ammonium ion (EC 3.2.1.18), no gene assigned. MetaNetX MNXR82602.
- Nisoldipine (M5) Glucuronide [extracellular] -> Nisoldipine (M5) Glucuronide [cytoplasm]. transport of D-Glucuronate Nisoldipine (M5) Glucuronide, encoded by 1170318.3.2183_58.peg.
- Nisoldipine (M5) [cytoplasm] -> Nisoldipine (M5) [extracellular]. beta-glucuronidase reaction product export Nisoldipine (M5), no gene assigned.
- Norverapamil Glucuronide [extracellular] -> Norverapamil Glucuronide [cytoplasm]. transport of D-Glucuronate Norverapamil Glucuronide, encoded by 1170318.3.2183_58.peg.
- Norverapamil [cytoplasm] -> Norverapamil [extracellular]. beta-glucuronidase reaction product export Norverapamil, no gene assigned.
- N-Hydroxylated Phenacetin Glucuronide [extracellular] -> N-Hydroxylated Phenacetin Glucuronide [cytoplasm]. transport of D-Glucuronate N-Hydroxylated Phenacetin Glucuronide, encoded by 1170318.3.2183_58.peg.
- N-Hydroxylated Phenacetin [cytoplasm] -> N-Hydroxylated Phenacetin [extracellular]. beta-glucuronidase reaction product export N-Hydroxylated Phenacetin, no gene assigned.
- O2 [extracellular] <-> O2 [cytoplasm]. O2 Transport (Diffusion), no gene assigned. MetaNetX MNXR102090.
- H+ [extracellular] + octadecanoate (n-C18:0) [extracellular] -> H+ [cytoplasm] + octadecanoate (n-C18:0) [cytoplasm]. Octadecanoate transport via proton symport, no gene assigned. MetaNetX MNXR3943.
- O-Desmethylepigalantamine Glucuronide [extracellular] -> O-Desmethylepigalantamine Glucuronide [cytoplasm]. transport of D-Glucuronate O-Desmethylepigalantamine Glucuronide, encoded by 1170318.3.2183_58.peg.
- O-Desmethylepigalantamine [cytoplasm] -> O-Desmethylepigalantamine [extracellular]. beta-glucuronidase reaction product export O-Desmethylepigalantamine, no gene assigned.
- O-Desmethylgalantamine Glucuronide [extracellular] -> O-Desmethylgalantamine Glucuronide [cytoplasm]. transport of D-Glucuronate O-Desmethylgalantamine Glucuronide, encoded by 1170318.3.2183_58.peg.
- O-Desmethylgalantamine [cytoplasm] -> O-Desmethylgalantamine [extracellular]. beta-glucuronidase reaction product export O-Desmethylgalantamine, no gene assigned.
- Etravarine Monohydroxylated Glucuronide (M7) [extracellular] -> Etravarine Monohydroxylated Glucuronide (M7) [cytoplasm]. transport of D-Glucuronate Etravarine Monohydroxylated Glucuronide (M7), encoded by 1170318.3.2183_58.peg.
- Etravarine Monohydroxylated (M1, M2, M3) [cytoplasm] -> Etravarine Monohydroxylated (M1, M2, M3) [extracellular]. beta-glucuronidase reaction product export Etravarine Monohydroxylated (M1  M2  M3), no gene assigned.
- Phenobarbital O-Glucuronide [extracellular] -> Phenobarbital O-Glucuronide [cytoplasm]. transport of D-Glucuronate Phenobarbital O-Glucuronide, encoded by 1170318.3.2183_58.peg.
- P-Hydroxyphenobarbital [cytoplasm] -> P-Hydroxyphenobarbital [extracellular]. beta-glucuronidase reaction product export P-Hydroxyphenobarbital, no gene assigned.
- ATP [cytoplasm] + H2O [cytoplasm] + Lead [cytoplasm] -> ADP [cytoplasm] + H+ [cytoplasm] + Lead [extracellular] + phosphate [cytoplasm]. Lead (Pb+2) ABC transporter, encoded by g.30858.CDS.2290 or g.30858.CDS.1773 or g.30858.CDS.1580. MetaNetX MNXR94339.
- H+ [extracellular] + L-phenylalanine [extracellular] <-> H+ [cytoplasm] + L-phenylalanine [cytoplasm]. L-phenylalanine reversible transport via proton symport, encoded by 1170318.3.174_17.peg. MetaNetX MNXR29122.
- 3-(3-Hydroxyphenyl)Propionate Glucuronide [extracellular] -> 3-(3-Hydroxyphenyl)Propionate Glucuronide [cytoplasm]. transport of D-Glucuronate 3-(3-hydroxyphenyl)propionate glucuronide, encoded by 1170318.3.2183_58.peg.
- p-hydroxyphenylpropionic acid [cytoplasm] -> p-hydroxyphenylpropionic acid [extracellular]. beta-glucuronidase reaction product export 3-(3-hydroxyphenyl)propionate, no gene assigned.
- Phenacetin Glucuronide [extracellular] -> Phenacetin Glucuronide [cytoplasm]. transport of D-Glucuronate Phenacetin Glucuronide, encoded by 1170318.3.2183_58.peg.
- Pimelate [extracellular] <-> Pimelate [cytoplasm]. pimelate transport via diffusion, reversible, no gene assigned.
- ATP [cytoplasm] + H2O [cytoplasm] + phosphate [extracellular] -> ADP [cytoplasm] + H+ [cytoplasm] + 2 phosphate [cytoplasm]. phosphate transport via ABC system (EC 3.6.3.27), encoded by g.30858.CDS.1360 and g.30858.CDS.1180 and g.30858.CDS.1476 and g.30858.CDS.1079. MetaNetX MNXR4293.
- H+ [extracellular] + phosphate [extracellular] <-> H+ [cytoplasm] + phosphate [cytoplasm]. Transport of Orthophosphate (EC 3.2.1.18), encoded by g.30858.CDS.389. MetaNetX MNXR4295.
- Sodium [extracellular] + (R)-Pantothenate [extracellular] -> Sodium [cytoplasm] + (R)-Pantothenate [cytoplasm]. Pantothenate sodium symporter, no gene assigned. MetaNetX MNXR103054.
- H+ [cytoplasm] + Propionate [cytoplasm] <-> H+ [extracellular] + Propionate [extracellular]. Propionate transport via proton symport reversible, no gene assigned.
- H+ [cytoplasm] + Diphosphate [cytoplasm] -> H+ [extracellular] + Diphosphate [extracellular]. Diphosphate export via proton symport, encoded by g.30858.CDS.389. MetaNetX MNXR29077.
- Probenecid Acyl Beta-D-Glucuronide [extracellular] -> Probenecid Acyl Beta-D-Glucuronide [cytoplasm]. transport of D-Glucuronate Probenecid Acyl Beta-D-Glucuronide, encoded by 1170318.3.2183_58.peg.
- Probenecid [cytoplasm] -> Probenecid [extracellular]. beta-glucuronidase reaction product export Probenecid, no gene assigned.
- Prontosil Glucuronide [extracellular] -> Prontosil Glucuronide [cytoplasm]. transport of D-Glucuronate Prontosil Glucuronide, encoded by 1170318.3.2183_58.peg.
- Prontosil [cytoplasm] -> Prontosil [extracellular]. beta-glucuronidase reaction product export Prontosil, no gene assigned.
- Propranolol Glucuronide [extracellular] -> Propranolol Glucuronide [cytoplasm]. transport of D-Glucuronate Propranolol Glucuronide, encoded by 1170318.3.2183_58.peg.
- Propranolol [cytoplasm] -> Propranolol [extracellular]. beta-glucuronidase reaction product export Propranolol, no gene assigned.
- ATP [cytoplasm] + H2O [cytoplasm] + L-proline [extracellular] -> ADP [cytoplasm] + H+ [cytoplasm] + phosphate [cytoplasm] + L-proline [cytoplasm]. L-proline transport via ABC system, encoded by g.30858.CDS.917 or g.30858.CDS.1236 or g.30858.CDS.1887 or g.30858.CDS.1585. MetaNetX MNXR4453.
- Paroxetine Mii Glucuronide [extracellular] -> Paroxetine Mii Glucuronide [cytoplasm]. transport of D-Glucuronate Paroxetine Mii Glucuronide, encoded by 1170318.3.2183_58.peg.
- Paroxetine Mii [cytoplasm] -> Paroxetine Mii [extracellular]. beta-glucuronidase reaction product export Paroxetine Mii, no gene assigned.
- Paroxetine Mi Glucuronide [extracellular] -> Paroxetine Mi Glucuronide [cytoplasm]. transport of D-Glucuronate Paroxetine Mi Glucuronide, encoded by 1170318.3.2183_58.peg.
- Paroxetine Mi [cytoplasm] -> Paroxetine Mi [extracellular]. beta-glucuronidase reaction product export Paroxetine Mi, no gene assigned.
- pitavastatin-glucuronide [extracellular] -> pitavastatin-glucuronide [cytoplasm]. transport of D-Glucuronate pitavastatin-glucuronide, encoded by 1170318.3.2183_58.peg.
- pitavastatin [cytoplasm] -> pitavastatin [extracellular]. beta-glucuronidase reaction product export pitavastatin, no gene assigned.
- pravastatin glucuronide [extracellular] -> pravastatin glucuronide [cytoplasm]. transport of D-Glucuronate pravastatin glucuronide, encoded by 1170318.3.2183_58.peg.
- pravastatin [cytoplasm] -> pravastatin [extracellular]. beta-glucuronidase reaction product export pravastatin, no gene assigned.
- ATP [cytoplasm] + H2O [cytoplasm] + Pyridoxamine [extracellular] -> ADP [cytoplasm] + H+ [cytoplasm] + phosphate [cytoplasm] + Pyridoxamine [cytoplasm]. Pyridoxamine transport via ECF transporter, no gene assigned.
- ATP [cytoplasm] + H2O [cytoplasm] + Pyridoxine [extracellular] -> ADP [cytoplasm] + H+ [cytoplasm] + phosphate [cytoplasm] + Pyridoxine [cytoplasm]. Pyridoxine transport via ECF transporter, no gene assigned.
- ATP [cytoplasm] + H2O [cytoplasm] + Pyridoxal [extracellular] -> ADP [cytoplasm] + H+ [cytoplasm] + phosphate [cytoplasm] + Pyridoxal [cytoplasm]. Pyridoxal transport via ECF transporter, no gene assigned.
- Lactam N-Glucuronide Of R406 [extracellular] -> Lactam N-Glucuronide Of R406 [cytoplasm]. transport of D-Glucuronate Lactam N-Glucuronide Of R406, encoded by 1170318.3.2183_58.peg.
- R406 [cytoplasm] -> R406 [extracellular]. beta-glucuronidase reaction product export R406, no gene assigned.
- Glucuronide R529 [extracellular] -> Glucuronide R529 [cytoplasm]. transport of D-Glucuronate Glucuronide R529, encoded by 1170318.3.2183_58.peg.
- R529 [cytoplasm] -> R529 [extracellular]. beta-glucuronidase reaction product export R529, no gene assigned.
- regorafenib-N-β-glucuronide [extracellular] -> regorafenib-N-β-glucuronide [cytoplasm]. Transport of regorafenib-glucuronide, encoded by 1170318.3.2183_58.peg.
- Regorafenib [cytoplasm] -> Regorafenib [extracellular]. beta-glucuronidase reaction product export regorafenib, no gene assigned.
- Repaglinide Acyl-Beta-D-Glucuronide [extracellular] -> Repaglinide Acyl-Beta-D-Glucuronide [cytoplasm]. transport of D-Glucuronate Repaglinide Acyl-Beta-D-Glucuronide, encoded by 1170318.3.2183_58.peg.
- Repaglinide [cytoplasm] -> Repaglinide [extracellular]. beta-glucuronidase reaction product export Repaglinide, no gene assigned.
- SKF 104557 Carbamyl Glucuronide [extracellular] -> SKF 104557 Carbamyl Glucuronide [cytoplasm]. transport of D-Glucuronate SKF 104557 Carbamyl Glucuronide, encoded by 1170318.3.2183_58.peg.
- SKF 104557 (N-Despropyl Ropinirole) [cytoplasm] -> SKF 104557 (N-Despropyl Ropinirole) [extracellular]. beta-glucuronidase reaction product export SKF 104557  (N-Despropyl Ropinirole), no gene assigned.
- SKF 96990 Glucuronide [extracellular] -> SKF 96990 Glucuronide [cytoplasm]. transport of D-Glucuronate SKF 96990 Glucuronide, encoded by 1170318.3.2183_58.peg.
- SKF 96990 [cytoplasm] -> SKF 96990 [extracellular]. beta-glucuronidase reaction product export SKF 96990, no gene assigned.
- SKF 89124 Glucuronide [extracellular] -> SKF 89124 Glucuronide [cytoplasm]. transport of D-Glucuronate SKF 89124 Glucuronide, encoded by 1170318.3.2183_58.peg.
- Hydroxy Ropinirole [cytoplasm] -> Hydroxy Ropinirole [extracellular]. beta-glucuronidase reaction product export Hydroxy Ropinirole, no gene assigned.
- rosuvastatin-glucuronide [extracellular] -> rosuvastatin-glucuronide [cytoplasm]. transport of D-Glucuronate rosuvastatin-glucuronide, encoded by 1170318.3.2183_58.peg.
- rosuvastatin [cytoplasm] -> rosuvastatin [extracellular]. beta-glucuronidase reaction product export rosuvastatin, no gene assigned.
- Phosphoenolpyruvate [cytoplasm] + Salicin [extracellular] -> Pyruvate [cytoplasm] + Salicin 6-phosphate [cytoplasm]. salicin transport via PEP:Pyr PTS, encoded by g.30858.CDS.1884 and g.30858.CDS.1349 and (g.30858.CDS.2206 or g.30858.CDS.1961) and g.30858.CDS.1349 and g.30858.CDS.1349. MetaNetX MNXR55898.
- Phosphoenolpyruvate [cytoplasm] + D-glucitol [extracellular] -> Pyruvate [cytoplasm] + D-Sorbitol 6-phosphate [cytoplasm]. D sorbitol transport via PEPPyr PTS, encoded by g.30858.CDS.1884 and unknown gene and g.30858.CDS.1342 and (g.30858.CDS.1961 or g.30858.CDS.2206) and unknown gene. MetaNetX MNXR4785.
- Sb-611855 (Intermediate Of M3) [cytoplasm] -> Sb-611855 (Intermediate Of M3) [extracellular]. beta-glucuronidase reaction product export Sb-611855 (Intermediate Of M3), no gene assigned.
- Sb_Y (Intermediate Of M4) [cytoplasm] -> Sb_Y (Intermediate Of M4) [extracellular]. beta-glucuronidase reaction product export Sb_Y (Intermediate Of M4), no gene assigned.
- SCH 488128 [extracellular] -> SCH 488128 [cytoplasm]. transport of D-Glucuronate SCH 488128, encoded by 1170318.3.2183_58.peg.
- SCH 57871 Glucuronide [extracellular] -> SCH 57871 Glucuronide [cytoplasm]. transport of D-Glucuronate SCH 57871 Glucuronide, encoded by 1170318.3.2183_58.peg.
- SCH 57871 [cytoplasm] -> SCH 57871 [extracellular]. beta-glucuronidase reaction product export SCH 57871, no gene assigned.
- H+ [extracellular] + L-serine [extracellular] <-> H+ [cytoplasm] + L-serine [cytoplasm]. L-serine reversible transport via proton symport, encoded by g.30858.CDS.578 or g.30858.CDS.2215 or g.30858.CDS.2250. MetaNetX MNXR104352.
- Nw 1689 Acyl Glucuronide [extracellular] -> Nw 1689 Acyl Glucuronide [cytoplasm]. transport of D-Glucuronate Nw 1689 Acyl Glucuronide, encoded by 1170318.3.2183_58.peg.
- Nw 1689 (N-Dealkylated Safinamide) [cytoplasm] -> Nw 1689 (N-Dealkylated Safinamide) [extracellular]. beta-glucuronidase reaction product export Nw 1689 (N-Dealkylated Safinamide), no gene assigned.
- Sulfathiazole Glucuronide [extracellular] -> Sulfathiazole Glucuronide [cytoplasm]. transport of D-Glucuronate Sulfathiazole Glucuronide, encoded by 1170318.3.2183_58.peg.
- Sulfathiazole [cytoplasm] -> Sulfathiazole [extracellular]. beta-glucuronidase reaction product export Sulfathiazole, no gene assigned.
- ATP [cytoplasm] + H2O [cytoplasm] + Siroheme [extracellular] -> ADP [cytoplasm] + H+ [cytoplasm] + phosphate [cytoplasm] + Siroheme [cytoplasm]. Siroheme transport via ABC system, no gene assigned.
- simvastatin-acyl-glucuronide [extracellular] -> simvastatin-acyl-glucuronide [cytoplasm]. transport of D-Glucuronate simvastatin-acyl-glucuronide, encoded by 1170318.3.2183_58.peg.
- 2-Sulfamoylacetylphenol Glucuronide [extracellular] -> 2-Sulfamoylacetylphenol Glucuronide [cytoplasm]. transport of D-Glucuronate 2-Sulfamoylacetylphenol Glucuronide, encoded by 1170318.3.2183_58.peg.
- 2-Sulfamoylacetylphenol [cytoplasm] -> 2-Sulfamoylacetylphenol [extracellular]. beta-glucuronidase reaction product export 2-Sulfamoylacetylphenol, no gene assigned.
- simvastatin dihydroxy acid form [cytoplasm] -> simvastatin dihydroxy acid form [extracellular]. beta-glucuronidase reaction product export simvastatin dihydroxy acid form, no gene assigned.
- SN38 glucuronide [extracellular] -> SN38 glucuronide [cytoplasm]. transport of D-Glucuronate SN38 glucuronide, encoded by 1170318.3.2183_58.peg.
- SN-38 [cytoplasm] -> SN-38 [extracellular]. beta-glucuronidase reaction product export SN-38 (active metabolite of irinotecan), no gene assigned.
- H+ [extracellular] + sulfate [extracellular] <-> H+ [cytoplasm] + sulfate [cytoplasm]. sulfate transport in via proton symport, no gene assigned. MetaNetX MNXR4870.
- ATP [cytoplasm] + H2O [cytoplasm] + Spermidine [extracellular] -> ADP [cytoplasm] + H+ [cytoplasm] + phosphate [cytoplasm] + Spermidine [cytoplasm]. spermidine transport via ABC system (EC 3.6.3.31), no gene assigned. MetaNetX MNXR29075.
- Sulfinpyrazone Glucuronide [extracellular] -> Sulfinpyrazone Glucuronide [cytoplasm]. transport of D-Glucuronate Sulfinpyrazone Glucuronide, encoded by 1170318.3.2183_58.peg.
- Sulfinpyrazone Sulfone Glucuronide [extracellular] -> Sulfinpyrazone Sulfone Glucuronide [cytoplasm]. transport of D-Glucuronate Sulfinpyrazone Sulfone Glucuronide, encoded by 1170318.3.2183_58.peg.
- Sulfinpyrazone Sulfone [cytoplasm] -> Sulfinpyrazone Sulfone [extracellular]. beta-glucuronidase reaction product export Sulfinpyrazone Sulfone, no gene assigned.
- Sulfinpyrazone [cytoplasm] -> Sulfinpyrazone [extracellular]. beta-glucuronidase reaction product export Sulfinpyrazone, no gene assigned.
- Sitagliptin M3 (Ether Glucuronide Conjugate Of A Hydroxylated Derivative) [extracellular] -> Sitagliptin M3 (Ether Glucuronide Conjugate Of A Hydroxylated Derivative) [cytoplasm]. transport of D-Glucuronate Sitagliptin M3 (Ether Glucuronide Conjugate Of A Hydroxylated Derivative), encoded by 1170318.3.2183_58.peg.
- Sitagliptin M4 (N-Carbomyl Glucuronide Conjugate) [extracellular] -> Sitagliptin M4 (N-Carbomyl Glucuronide Conjugate) [cytoplasm]. transport of D-Glucuronate Sitagliptin M4 (N-Carbomyl Glucuronide Conjugate), encoded by 1170318.3.2183_58.peg.
- Sitagliptin [cytoplasm] -> Sitagliptin [extracellular]. beta-glucuronidase reaction product export Sitagliptin, no gene assigned.
- 3 H+ [extracellular] + Succinate [extracellular] -> 3 H+ [cytoplasm] + Succinate [cytoplasm]. Succintate transport via proton symport (3 H), encoded by unknown gene and (g.30858.CDS.2318 or g.30858.CDS.1948). MetaNetX MNXR4948.
- H+ [extracellular] + Succinate [extracellular] <-> H+ [cytoplasm] + Succinate [cytoplasm]. succinate transport via proton symport, no gene assigned. MetaNetX MNXR4949.
- Phosphoenolpyruvate [cytoplasm] + Sucrose [extracellular] -> Pyruvate [cytoplasm] + Sucrose 6-phosphate [cytoplasm]. sucrose transport via PEP:Pyr PTS (EC 2.7.1.69), encoded by unknown genes and (g.30858.CDS.1961 or g.30858.CDS.2206) and g.30858.CDS.1884. MetaNetX MNXR4963.
- S-4-Hydroxywarfarin Glucuronate [extracellular] -> S-4-Hydroxywarfarin Glucuronate [cytoplasm]. transport of D-Glucuronate S-4-Hydroxywarfarin Glucuronate, encoded by 1170318.3.2183_58.peg.
- S-4-Hydroxywarfarin [cytoplasm] -> S-4-Hydroxywarfarin [extracellular]. beta-glucuronidase reaction product export S-4-Hydroxywarfarin, no gene assigned.
- S-6-Hydroxywarfarin Glucuronate [extracellular] -> S-6-Hydroxywarfarin Glucuronate [cytoplasm]. transport of D-Glucuronate S-6-Hydroxywarfarin Glucuronate, encoded by 1170318.3.2183_58.peg.
- S-6-Hydroxywarfarin [cytoplasm] -> S-6-Hydroxywarfarin [extracellular]. beta-glucuronidase reaction product export S-6-Hydroxywarfarin, no gene assigned.
- N-(2-Methyl-3-Chlorophenyl)-Anthranilic Acid [extracellular] -> N-(2-Methyl-3-Chlorophenyl)-Anthranilic Acid [cytoplasm]. transport of D-Glucuronate N-(2-Methyl-3-Chlorophenyl)-Anthranilic Acid, encoded by 1170318.3.2183_58.peg.
- Troglitazone Glucuronide [extracellular] -> Troglitazone Glucuronide [cytoplasm]. transport of D-Glucuronate Troglitazone Glucuronide, encoded by 1170318.3.2183_58.peg.
- Troglitazone [cytoplasm] -> Troglitazone [extracellular]. beta-glucuronidase reaction product export Troglitazone, no gene assigned.
- ATP [cytoplasm] + H2O [cytoplasm] + Thiamin [extracellular] -> ADP [cytoplasm] + H+ [cytoplasm] + phosphate [cytoplasm] + Thiamin [cytoplasm]. thiamine transport via ABC system, encoded by unknown gene and g.30858.CDS.2154 and g.30858.CDS.2154. MetaNetX MNXR5051.
- thiomethyl-sulphoxide-conjugate-acetaminophen [cytoplasm] -> thiomethyl-sulphoxide-conjugate-acetaminophen [extracellular]. beta-glucuronidase reaction product export thiomethyl-sulphoxide-conjugate-acetaminophen, no gene assigned.
- Tolfenamic Acid 1A [cytoplasm] -> Tolfenamic Acid 1A [extracellular]. beta-glucuronidase reaction product export Tolfenamic Acid 1A, no gene assigned.
- Tolfenamic Acid 1B [cytoplasm] -> Tolfenamic Acid 1B [extracellular]. beta-glucuronidase reaction product export Tolfenamic Acid 1B, no gene assigned.
- Tolfenamic Acid 1X [cytoplasm] -> Tolfenamic Acid 1X [extracellular]. beta-glucuronidase reaction product export Tolfenamic Acid 1X, no gene assigned.
- Tolfenamic Acid 2A [cytoplasm] -> Tolfenamic Acid 2A [extracellular]. beta-glucuronidase reaction product export Tolfenamic Acid 2A, no gene assigned.
- Tolfenamic Acid 2 [cytoplasm] -> Tolfenamic Acid 2 [extracellular]. beta-glucuronidase reaction product export Tolfenamic Acid 2, no gene assigned.
- Tolfenamic Acid 3 [cytoplasm] -> Tolfenamic Acid 3 [extracellular]. beta-glucuronidase reaction product export Tolfenamic Acid 3, no gene assigned.
- Tolfenamic Acid 4 [cytoplasm] -> Tolfenamic Acid 4 [extracellular]. beta-glucuronidase reaction product export Tolfenamic Acid 4, no gene assigned.
- N-(2-Hydroxymethyl-3-Chlorophenyl)-Anthranilic Acid [extracellular] -> N-(2-Hydroxymethyl-3-Chlorophenyl)-Anthranilic Acid [cytoplasm]. transport of D-Glucuronate N-(2-Hydroxymethyl-3-Chlorophenyl)-Anthranilic Acid, encoded by 1170318.3.2183_58.peg.
- N-(2-Hydroxymethyl-3-Chloro-4-Hydroxyphenyl)-Anthranilic Acid [extracellular] -> N-(2-Hydroxymethyl-3-Chloro-4-Hydroxyphenyl)-Anthranilic Acid [cytoplasm]. transport of D-Glucuronate N-(2-Hydroxymethyl-3-Chloro-4-Hydroxyphenyl)-Anthranilic Acid, encoded by 1170318.3.2183_58.peg.
- N-(2-Formyl-3-Chlorophenyl) Anthranilic Acid [extracellular] -> N-(2-Formyl-3-Chlorophenyl) Anthranilic Acid [cytoplasm]. transport of D-Glucuronate N-(2-Formyl-3-Chlorophenyl) Anthranilic Acid, encoded by 1170318.3.2183_58.peg.
- Tolfenamic Acid M4A [extracellular] -> Tolfenamic Acid M4A [cytoplasm]. transport of D-Glucuronate Tolfenamic Acid M4A, encoded by 1170318.3.2183_58.peg.
- N-(2-Methyl-3- Chloro-4-Hydroxyphenyl)-Anthranilic Acid [extracellular] -> N-(2-Methyl-3- Chloro-4-Hydroxyphenyl)-Anthranilic Acid [cytoplasm]. transport of D-Glucuronate N-(2-Methyl-3- Chloro-4-Hydroxyphenyl)-Anthranilic Acid, encoded by 1170318.3.2183_58.peg.
- Tolfenamic Acid M5A [extracellular] -> Tolfenamic Acid M5A [cytoplasm]. transport of D-Glucuronate Tolfenamic Acid M5A, encoded by 1170318.3.2183_58.peg.
- Tolfenamic Acid M5B [extracellular] -> Tolfenamic Acid M5B [cytoplasm]. transport of D-Glucuronate Tolfenamic Acid M5B, encoded by 1170318.3.2183_58.peg.
- N-(2-Carboxy-3-Chlorophenyl)-Anthranilic Acid [extracellular] -> N-(2-Carboxy-3-Chlorophenyl)-Anthranilic Acid [cytoplasm]. transport of D-Glucuronate N-(2-Carboxy-3-Chlorophenyl)-Anthranilic Acid, encoded by 1170318.3.2183_58.peg.
- N-(2-Methyl-3-Chloro-4-Metoxyphenyl)-Anthranilic Acid [extracellular] -> N-(2-Methyl-3-Chloro-4-Metoxyphenyl)-Anthranilic Acid [cytoplasm]. transport of D-Glucuronate N-(2-Methyl-3-Chloro-4-Metoxyphenyl)-Anthranilic Acid, encoded by 1170318.3.2183_58.peg.
- Tolfenamic Acid [cytoplasm] -> Tolfenamic Acid [extracellular]. beta-glucuronidase reaction product export Tolfenamic Acid, no gene assigned.
- Telmisartan Glucuronide [extracellular] -> Telmisartan Glucuronide [cytoplasm]. transport of D-Glucuronate Telmisartan Glucuronide, encoded by 1170318.3.2183_58.peg.
- Telmisartan [cytoplasm] -> Telmisartan [extracellular]. beta-glucuronidase reaction product export Telmisartan, no gene assigned.
- thiomethyl-conjugate-acetaminophen [cytoplasm] -> thiomethyl-conjugate-acetaminophen [extracellular]. beta-glucuronidase reaction product export thiomethyl-conjugate-acetaminophen, no gene assigned.
- Tolcapone N-Acetyl Amino Glucuronide [extracellular] -> Tolcapone N-Acetyl Amino Glucuronide [cytoplasm]. transport of D-Glucuronate Tolcapone N-Acetyl Amino Glucuronide, encoded by 1170318.3.2183_58.peg.
- Tolcapone N-Acetyl Amino Metabolite [cytoplasm] -> Tolcapone N-Acetyl Amino Metabolite [extracellular]. beta-glucuronidase reaction product export Tolcapone N-Acetyl Amino Metabolite, no gene assigned.
- Tolcapone Amine Glucuronide [extracellular] -> Tolcapone Amine Glucuronide [cytoplasm]. transport of D-Glucuronate Tolcapone Amine Glucuronide, encoded by 1170318.3.2183_58.peg.
- Tolcapone Amine Derivative [cytoplasm] -> Tolcapone Amine Derivative [extracellular]. beta-glucuronidase reaction product export Tolcapone Amine Derivative, no gene assigned.
- Tolcapone 3-Beta-D-Glucuronide [extracellular] -> Tolcapone 3-Beta-D-Glucuronide [cytoplasm]. transport of D-Glucuronate Tolcapone 3-Beta-D-Glucuronide, encoded by 1170318.3.2183_58.peg.
- Tolcapone [cytoplasm] -> Tolcapone [extracellular]. beta-glucuronidase reaction product export Tolcapone, no gene assigned.
- Tempol Hydroxylamine [cytoplasm] -> Tempol Hydroxylamine [extracellular]. beta-glucuronidase reaction product export Tempol Hydroxylamine, no gene assigned.
- Tempol 1-O-Glucuronide And 4-O-Glucoside [extracellular] -> Tempol 1-O-Glucuronide And 4-O-Glucoside [cytoplasm]. transport of D-Glucuronate Tempol 1-O-Glucuronide And 4-O-Glucoside, encoded by 1170318.3.2183_58.peg.
- Tempol 4-O-Glucuronide [extracellular] -> Tempol 4-O-Glucuronide [cytoplasm]. transport of D-Glucuronate Tempol 4-O-Glucuronide, encoded by 1170318.3.2183_58.peg.
- Tempol 4-O-Glucoside [cytoplasm] -> Tempol 4-O-Glucoside [extracellular]. beta-glucuronidase reaction product export Tempol 4-O-Glucoside, no gene assigned.
- Phosphoenolpyruvate [cytoplasm] + Trehalose [extracellular] -> Pyruvate [cytoplasm] + alpha,alpha-Trehalose 6-phosphate [cytoplasm]. trehalose transport via PEP:Pyr PTS (EC 2.7.1.69), encoded by (g.30858.CDS.1961 or g.30858.CDS.2206) and unknown genes and g.30858.CDS.1884. MetaNetX MNXR5126.
- H+ [extracellular] + L-tryptophan [extracellular] <-> H+ [cytoplasm] + L-tryptophan [cytoplasm]. L-tryptophan reversible transport via proton symport, encoded by 1170318.3.174_17.peg. MetaNetX MNXR5145.
- thiomethyl-sulphoxide-acetaminophen-glucuronide [extracellular] -> thiomethyl-sulphoxide-acetaminophen-glucuronide [cytoplasm]. transport of D-Glucuronate thiomethyl-sulphoxide-acetaminophen-glucuronide, encoded by 1170318.3.2183_58.peg.
- H+ [extracellular] + L-tyrosine [extracellular] <-> H+ [cytoplasm] + L-tyrosine [cytoplasm]. L-tyrosine reversible transport via proton symport, encoded by 1170318.3.174_17.peg. MetaNetX MNXR5180.
- H+ [extracellular] + uracil [extracellular] <-> H+ [cytoplasm] + uracil [cytoplasm]. uracil transport in via proton symport reversible, encoded by g.30858.CDS.1808. MetaNetX MNXR5294.
- aldehydo-D-xylose [extracellular] <-> aldehydo-D-xylose [cytoplasm]. D-Xylose Reversible Transport, encoded by g.30858.CDS.850. MetaNetX MNXR105270.
- ATP [cytoplasm] + H2O [cytoplasm] + Zinc [extracellular] -> ADP [cytoplasm] + H+ [cytoplasm] + phosphate [cytoplasm] + Zinc [cytoplasm]. zinc transport via ABC system (EC 3.6.3.5), encoded by (g.30858.CDS.495 or g.30858.CDS.1221) and g.30858.CDS.1776 and (g.30858.CDS.1380 or g.30858.CDS.635). MetaNetX MNXR5385.
- 16-Glucuronide-estriol [extracellular] -> 16-Glucuronide-estriol [cytoplasm]. Transport of estriol-16-glucuronide, encoded by 1170318.3.2183_58.peg.
- Riboflavin [extracellular] <-> Riboflavin [cytoplasm]. Postulated Transport Reaction, encoded by 1170318.3.822.peg. MetaNetX MNXR104033.
- L-arginine [extracellular] + Ornithine [cytoplasm] <-> L-arginine [cytoplasm] + Ornithine [extracellular]. Y+Lat2 Utilized Transport, encoded by 1170318.3.1222.peg or 1170318.3.1606.peg. MetaNetX MNXR30738.
- Chloride [extracellular] <-> Chloride [cytoplasm]. Major Facilitator(MFS) TCDB:2.A.1.14.6, encoded by g.30858.CDS.2068. MetaNetX MNXR1218.
- ATP [cytoplasm] + Cu2+ [extracellular] + H2O [cytoplasm] -> ADP [cytoplasm] + Cu2+ [cytoplasm] + H+ [cytoplasm] + phosphate [cytoplasm]. Copper transport via ABC system (EC 3.6.3.4), encoded by g.30858.CDS.2290 or g.30858.CDS.1773 or g.30858.CDS.1580. MetaNetX MNXR19990.
- ATP [cytoplasm] + Cu2+ [cytoplasm] + H2O [cytoplasm] -> ADP [cytoplasm] + Cu2+ [extracellular] + H+ [cytoplasm] + phosphate [cytoplasm]. Copper export via ATPase (EC 3.6.3, 3.6.3.4), encoded by g.30858.CDS.2290 or g.30858.CDS.1773 or g.30858.CDS.1580. MetaNetX MNXR19990.
- ATP [cytoplasm] + H2O [cytoplasm] + potassium [extracellular] -> ADP [cytoplasm] + H+ [extracellular] + potassium [cytoplasm] + phosphate [cytoplasm]. H+/K+ Gastric/Non-Gastric P-ATPase And ABC ATPase (EC 3.6.3.10, 3.6.3.12), encoded by g.30858.CDS.2267 or g.30858.CDS.2121 or g.30858.CDS.2004. MetaNetX MNXR100657.
- potassium [extracellular] <-> potassium [cytoplasm]. potassium transport via uniport reversible (facilitated diffusion), no gene assigned. MetaNetX MNXR3189.
- H+ [extracellular] + potassium [cytoplasm] -> H+ [cytoplasm] + potassium [extracellular]. potassium proton antiporter irreversible, encoded by g.30858.CDS.1226 or g.30858.CDS.1087.
- Hesperetin 3-O-Glucuronide (Aglycone Of Hesperidin) [extracellular] -> Hesperetin 3-O-Glucuronide (Aglycone Of Hesperidin) [cytoplasm]. transport of D-Glucuronate Hesperetin 3-O-Glucuronide (Aglycone Of Hesperidin), encoded by 1170318.3.2183_58.peg.
- Hesperetin 3-O-Glucuronide (Aglycone Of Hesperidin) [cytoplasm] -> Hesperetin 3-O-Glucuronide (Aglycone Of Hesperidin) [extracellular]. beta-glucuronidase reaction product export Hesperetin 3-O-Glucuronide (Aglycone Of Hesperidin), no gene assigned.
- Hesperetin 7-O-Glucuronide (Aglycone Of Hesperidin) [extracellular] -> Hesperetin 7-O-Glucuronide (Aglycone Of Hesperidin) [cytoplasm]. transport of D-Glucuronate Hesperetin 7-O-Glucuronide (Aglycone Of Hesperidin), encoded by 1170318.3.2183_58.peg.
- Hesperetin 7-O-Glucuronide (Aglycone Of Hesperidin) [cytoplasm] -> Hesperetin 7-O-Glucuronide (Aglycone Of Hesperidin) [extracellular]. beta-glucuronidase reaction product export Hesperetin 7-O-Glucuronide (Aglycone Of Hesperidin), no gene assigned.
- ATP [cytoplasm] + H2O [cytoplasm] + magnesium [extracellular] -> ADP [cytoplasm] + H+ [cytoplasm] + magnesium [cytoplasm] + phosphate [cytoplasm]. magnesium transport via ABC system (EC 3.6.3.2), no gene assigned. MetaNetX MNXR3513.
- magnesium [cytoplasm] <-> magnesium [extracellular]. magnesium transport in/out via permease (no H+), encoded by g.30858.CDS.140. MetaNetX MNXR3516.
- ATP [cytoplasm] + H2O [cytoplasm] + D-ribose [cytoplasm] -> ADP [cytoplasm] + H+ [cytoplasm] + phosphate [cytoplasm] + D-ribose [extracellular]. D-ribose transport out via ABC system, encoded by g.30858.CDS.2228 and g.30858.CDS.2333 and g.30858.CDS.2082 and g.30858.CDS.2197. MetaNetX MNXR69860.
- ATP [cytoplasm] + H2O [cytoplasm] + D-ribose [extracellular] -> ADP [cytoplasm] + H+ [cytoplasm] + phosphate [cytoplasm] + D-ribose [cytoplasm]. D-ribose transport via ABC system (EC 3.6.3.17), encoded by g.30858.CDS.2228 and g.30858.CDS.2333 and g.30858.CDS.2082 and g.30858.CDS.2197. MetaNetX MNXR69860.
- N-(2-Methyl-3-Chloro-5-Hydroxyphenyl)-Anthranilic Acid [extracellular] -> N-(2-Methyl-3-Chloro-5-Hydroxyphenyl)-Anthranilic Acid [cytoplasm]. transport of D-Glucuronate N-(2-Methyl-3-Chloro-5-Hydroxyphenyl)-Anthranilic Acid, encoded by 1170318.3.2183_58.peg.
- N-(2-Methyl-3-Chloro-5-Hydroxyphenyl)-Anthranilic Acid [cytoplasm] -> N-(2-Methyl-3-Chloro-5-Hydroxyphenyl)-Anthranilic Acid [extracellular]. beta-glucuronidase reaction product export N-(2-Methyl-3-Chloro-5-Hydroxyphenyl)-Anthranilic Acid, no gene assigned.

Subsystem: Transport, extracellular